BiGGr 562_10888: Tyrosine, Tryptophan, and Phenylalanine Metabolism
Organism: Escherichia coli (genome 562.10888)
24 reactions and 24 genes.
The model file names no subsystems; reactions are grouped by the subsystem or pathway that their identifiers have in BiGG, VMH, KEGG or MetaCyc, so a group may be only a fragment of its pathway.

1. 3-deoxy-D-arabino-heptulosonate 7-phosphate synthetase (DDPA), EC 2.5.1.54
   D-erythrose 4-phosphate(2-) + water + phosphonatoenolpyruvate => 7-phospho-2-dehydro-3-deoxy-D-arabino-heptonate + hydrogenphosphate  (cytosol)
   Genes: OOACHKCM_02448 or OOACHKCM_00547 or OOACHKCM_01556

2. 3-dehydroquinate synthase (DHQS), EC 4.2.3.4
   7-phospho-2-dehydro-3-deoxy-D-arabino-heptonate => 3-dehydroquinate + hydrogenphosphate  (cytosol)
   Genes: OOACHKCM_03301

3. 3-dehydroquinate dehydratase, irreversible (DHQTi), EC 4.2.1.10
   3-dehydroquinate => 3-dehydroshikimate + water  (cytosol)
   Genes: OOACHKCM_01544

4. shikimate dehydrogenase (SHK3Dr), EC 1.1.1.25, 1.1.1.282
   3-dehydroshikimate + hydron + NADPH(4-) <=> NADP(3-) + shikimate  (cytosol)
   Genes: OOACHKCM_03207 or OOACHKCM_01543

5. Quinate dehydrogenase (NADP) (QUINDHyi)
   NADP(3-) + (-)-quinic acid => 3-dehydroquinate + 2 hydron + NADPH(4-)  (cytosol)
   Genes: OOACHKCM_01543

6. indole-3-glycerol-phosphate synthase (IGPS), EC 4.1.1.48
   1-(2-carboxylatophenylamino)-1-deoxy-D-ribulose 5-phosphate(3-) + hydron => (1S,2R)-1-C-(indol-3-yl)glycerol 3-phosphate(2-) + carbon dioxide + water  (cytosol)
   Genes: OOACHKCM_01127

7. tryptophan synthase (indoleglycerol phosphate) (TRPS3), EC 4.1.2.8, 4.2.1.20
   (1S,2R)-1-C-(indol-3-yl)glycerol 3-phosphate(2-) => glyceraldehyde 3-phosphate(2-) + 3H-indole  (cytosol)
   Genes: OOACHKCM_01125 and OOACHKCM_01126

8. Tryptophanase (L-tryptophan) (TRPAS2), EC 4.1.99.1
   water + L-tryptophan zwitterion <=> 3H-indole + ammonium + pyruvate  (cytosol)
   Genes: OOACHKCM_03694

9. tryptophan synthase (indole) (TRPS2), EC 4.2.1.122, 4.2.1.20
   3H-indole + L-serine => water + L-tryptophan zwitterion  (cytosol)
   Genes: OOACHKCM_01125 and OOACHKCM_01126

10. tryptophan synthase (indoleglycerol phosphate) (TRPS1), EC 4.2.1.20
   (1S,2R)-1-C-(indol-3-yl)glycerol 3-phosphate(2-) + L-serine => glyceraldehyde 3-phosphate(2-) + water + L-tryptophan zwitterion  (cytosol)
   Genes: OOACHKCM_01125 and OOACHKCM_01126

11. prephenate dehydratase (PPNDH), EC 4.2.1.51, 4.2.1.91
   hydron + prephenate(2-) => carbon dioxide + water + keto-phenylpyruvate  (cytosol)
   Genes: OOACHKCM_02446

12. phenylalanine transaminase (PHETA1), EC 2.6.1.1, 2.6.1.5, 2.6.1.57
   2-oxoglutarate(2-) + L-phenylalanine zwitterion <=> L-glutamate(1-) + keto-phenylpyruvate  (cytosol)
   Genes: OOACHKCM_04057 or OOACHKCM_00763 or OOACHKCM_03756

13. tyrosine transaminase (TYRTA), EC 2.6.1.1, 2.6.1.5, 2.6.1.57
   2-oxoglutarate(2-) + L-tyrosine <=> 3-(4-hydroxyphenyl)pyruvate + L-glutamate(1-)  (cytosol)
   Genes: OOACHKCM_04057 or OOACHKCM_00763 or OOACHKCM_03756

14. shikimate kinase (SHKK), EC 2.7.1.71
   ATP(4-) + shikimate => ADP(3-) + hydron + 3-phosphonatoshikimate(3-)  (cytosol)
   Genes: OOACHKCM_03302 or OOACHKCM_00207

15. 3-phosphoshikimate 1-carboxyvinyltransferase (PSCVT), EC 2.5.1.19
   phosphonatoenolpyruvate + 3-phosphonatoshikimate(3-) <=> 5-O-(1-carboxylatovinyl)-3-phosphonatoshikimate + hydrogenphosphate  (cytosol)
   Genes: OOACHKCM_00742

16. chorismate synthase (CHORS), EC 4.2.3.5
   5-O-(1-carboxylatovinyl)-3-phosphonatoshikimate => chorismate(2-) + hydrogenphosphate  (cytosol)
   Genes: OOACHKCM_02189

17. anthranilate synthase (ANS), EC 4.1.3.27
   chorismate(2-) + L-glutamine => anthranilate + L-glutamate(1-) + hydron + pyruvate  (cytosol)
   Genes: OOACHKCM_01128 and OOACHKCM_01129

18. anthranilate phosphoribosyltransferase (ANPRT), EC 2.4.2.18
   anthranilate + 5-O-phosphonato-alpha-D-ribofuranosyl diphosphate(5-) => diphosphate(3-) + N-(5-phosphonato-beta-D-ribosyl)anthranilate  (cytosol)
   Genes: OOACHKCM_01128

19. phosphoribosylanthranilate isomerase (irreversible) (PRAIi), EC 5.3.1.24
   N-(5-phosphonato-beta-D-ribosyl)anthranilate => 1-(2-carboxylatophenylamino)-1-deoxy-D-ribulose 5-phosphate(3-)  (cytosol)
   Genes: OOACHKCM_01127

20. acetyl-CoA:anthranilate acetyltransferase (ACANTHAT)
   acetyl-CoA(4-) + anthranilate => N-acetylanthranilate + coenzyme A(4-)  (cytosol)
   Genes: OOACHKCM_01294

21. chorismate mutase (CHORM), EC 5.4.99.5
   chorismate(2-) => prephenate(2-)  (cytosol)
   Genes: OOACHKCM_02446 or OOACHKCM_02447

22. prephenate dehydrogenase (PPND), EC 1.3.1.12
   NAD(1-) + prephenate(2-) => 3-(4-hydroxyphenyl)pyruvate + carbon dioxide + NADH(2-)  (cytosol)
   Genes: OOACHKCM_02447

23. phospho-L-tyrosine phosphatase (periplasmic) (TYRPpp)
   water + O(4)-phosphonatotyrosine(2-) => hydrogenphosphate + L-tyrosine  (periplasm)
   Genes: OOACHKCM_04059

24. Quinate dehydrogenase (QUINDH), EC 1.1.1.24, 1.1.1.282
   NAD(1-) + (-)-quinic acid => 3-dehydroquinate + 2 hydron + NADH(2-)  (cytosol)
   Genes: OOACHKCM_01543